Catechol branch of beta-ketoadipate pathway in Ruegeria pomeroyi
Subsystem of Silicibacter pomeroyi DSS-3 SEED model (ModelSEED/ProjectNotebooks), a genome-scale metabolic model of Ruegeria pomeroyi. It holds 3 reactions and 5 genes.

1. 4-Carboxymethylbut-3-en-4-olide enol-lactonohydrolase (rxn02144), EC 3.1.1.24
   H2O + 3-oxoadipate-enol-lactone → H+ + 3-Oxoadipate  (cytosol)
   Genes: (peg.3359) or (peg.430)

2. Succinyl-CoA:3-oxoadipate CoA-transferase (rxn02143), EC 2.8.3.6
   Succinyl-CoA + 3-Oxoadipate ⇌ Succinate + 3-Oxoadipyl-CoA  (cytosol)
   Genes: peg.3151 and peg.3152

3. 2,5-Dihydro-5-oxofuran-2-acetate lyase (decyclizing) (rxn02782), EC 5.5.1.1
   Muconolactone ⇌ H+ + cis,cis-Muconate  (cytosol)
   Genes: peg.4116